Reactions with no subsystem in Plasmodium falciparum
Subsystem of all_models_refined (auz107/DS_Lab), a genome-scale metabolic model of Plasmodium falciparum. It holds 2 reactions.

1. 3MOBtmt
   3 Methyl 2 oxobutanoate [mitochondrion] <=> 3 Methyl 2 oxobutanoate [cytosol]

2. biomass
   0.000223 10_Formyltetrahydrofolate [cytosol] + 0.000223 2 Octaprenyl 6 hydroxyphenol [mitochondrion] + 0.1364 L_Alanine [cytosol] + 0.000223 S Adenosyl L methionine [cytosol] + 0.1349 L_Arginine [cytosol] + 0.6245 L_Asparagine [cytosol] + 0.2994 L_Aspartate [cytosol] + 60.01 ATP [cytosol] + 0.0519 holesterol [extracellular space] + 0.000576 Coenzyme_A [cytosol] + 0.0437 CTP [cytosol] + 0.0674 L_Cysteine [cytosol] + 0.02721 dATP [cytosol] + 0.00655 dCTP [cytosol] + 0.00655 dGTP [cytosol] + 0.02721 dTTP [cytosol] + 0.000223 Flavin adenine dinucleotide oxidized [cytosol] + 0.007106 Fe2 [cytosol] + 0.007106 Fe3 [cytosol] + 0.1353 L_Glutamine [cytosol] + 0.3505 L_Glutamate [cytosol] + 0.1827 Glycine [cytosol] + 0.06241 GTP [cytosol] + 54.462 H2O [cytosol] + 0.1063 L_Histidine [cytosol] + 0.3566 L_Isoleucine [cytosol] + 0.3405 L_Leucine [cytosol] + 0.5124 L_Lysine [cytosol] + 0.1019 L_Methionine [cytosol] + 0.000223 5 10 Methylenetetrahydrofolate [cytosol] + 0.001831 Nicotinamide adenine dinucleotide [cytosol] + 0.000447 Nicotinamide adenine dinucleotide phosphate [cytosol] + 0.011843 Ammonium [cytosol] + 0.1481 Phosphatidylcholine [cytosol] + 0.12342 phosphatidylethanolamine [cytosol] + 0.1823 L_Phenylalanine [cytosol] + 0.000223 Protoheme [mitochondrion] + 0.1085 L_Proline [cytosol] + 0.0479 Putrescine [cytosol] + 0.000223 Pyridoxal 5 phosphate [cytosol] + 0.000223 Riboflavin [cytosol] + 0.3055 L_Serine [cytosol] + 0.003948 Sulfate [cytosol] + 0.00959 Spermidine [cytosol] + 0.000223 5 6 7 8 Tetrahydrofolate [cytosol] + 0.000223 Thiamine_diphosphate [cytosol] + 0.2045 L_Threonine [cytosol] + 0.02095 L_Tryptophan [cytosol] + 0.1379 L_Tyrosine [cytosol] + 0.2219 UTP [cytosol] + 0.203 L_Valine [cytosol] => 59.81 ADP [cytosol] + 59.81 H [cytosol] + 59.806 Phosphate [cytosol] + 0.7739 Diphosphate [cytosol]